AGORA 1.03 Finegoldia magna ATCC 29328: Reactions with no subsystem
Organism: Finegoldia magna ATCC 29328
3 reactions and 19 genes.

reaction | equation | compartment | EC | gene rule | PMID
ATPS4r: ATP synthase (four protons for one ATP) | ADP [cytosol] + 4 H+ [extracellular space] + phosphate [cytosol] <=> ATP [cytosol] + H2O [cytosol] + 3 H+ [cytosol] | several | 3.6.3.14 | (334413.6.peg.1276 and 334413.6.peg.1277 and 334413.6.peg.1278 and 334413.6.peg.1279 and 334413.6.peg.1280 and 334413.6.peg.1281 and 334413.6.peg.1282) or (334413.6.peg.1283 and 334413.6.peg.1366 and 334413.6.peg.1367 and 334413.6.peg.1368 and 334413.6.peg.1370 and 334413.6.peg.1371 and 334413.6.peg.1372 and 334413.6.peg.1373) | -
CYTBD: cytochrome oxidase bd (ubiquinol-8: 2 protons) | 2 H+ [cytosol] + 0.5 O2 [cytosol] + Ubiquinol-8 [cytosol] => H2O [cytosol] + 2 H+ [extracellular space] + Ubiquinone-8 [cytosol] | several | - | unknown genes and (g.927.peg.114 or g.927.peg.377 or g.927.peg.157) and unknown genes and g.927.peg.100 | -
biomass035 | 0.0079397 10-Formyltetrahydrofolate + 0.0079397 2-Demethylmenaquinone 8 + 0.0079397 5-Methyltetrahydrofolate + 0.0079397 acyl carrier protein + 0.0018061 Peptidoglycan polymer (n subunits) + 0.0079397 Adenosylcobalamin + 0.0018061 Anteisoheptadecanoyllipoteichoic acid (n=24), linked, unsubstituted + 0.0018061 Anteisoheptadecanoyllipoteichoic acid (n=24), linked, N-acetyl-D-glucosamine + 0.0018061 Anteisoheptadecanoyllipoteichoic acid (n=24), linked, D-alanine substituted + 0.0018061 Anteisoheptadecanoyllipoteichoic acid (n=24), linked, glucose substituted + 0.26756 L-alanine + 0.0079397 S-Adenosyl-L-methionine + 0.1934 L-argininium(1+) + 0.14833 L-asparagine + 0.14833 L-aspartate(1-) + 41.2914 ATP + 0.0079397 calcium(2+) + 0.0079397 Chloride + 0.0085871 cardiolipin (tetraoctadecanoyl, n-C18:0) + 0.0085871 cardiolipin (14-methyl-hexadecanoyl, anteiso-C17) + 0.0085871 cardiolipin (15-methyl-hexadecanoyl, iso-C17) + 0.0079397 CoA + 0.0079397 Co2+ + 0.026124 CTP + 0.0079397 Cu2+ + 0.056954 L-cysteine + 0.018259 dATP + 0.008619 dCTP + 0.008619 dGTP + DNA replication + 0.018259 dTTP + 0.0079397 FAD + 0.0079397 Fe2+ + 0.0079397 Fe3+ + 0.26101 L-glutamine + 0.26101 L-glutamate(1-) + 0.40933 Glycine + 0.0018061 glycerol teichoic acid (n=45), linked, unsubstituted + 0.0018061 glycerol teichoic acid (n=45), linked, D-ala substituted + 0.0018061 glycerol teichoic acid (n=45), linked, glucose substituted + 0.0079397 Reduced glutathione + 0.042403 GTP + 41.257 H+ + 0.081948 L-histidine + 0.0018061 Isoheptadecanoyllipoteichoic acid (n=24), linked, unsubstituted + 0.0018061 Isoheptadecanoyllipoteichoic acid (n=24), linked, N-acetyl-D-glucosamine + 0.0018061 Isoheptadecanoyllipoteichoic acid (n=24), linked, D-alanine substituted + 0.0018061 Isoheptadecanoyllipoteichoic acid (n=24), linked, glucose substituted + 0.27043 L-isoleucine + 0.0079397 potassium + 0.34746 L-leucine + 0.3237 L-lysinium(1+) + 0.1135 L-methionine + 0.0079397 magnesium + 0.0079397 Mn2+ + 0.0079397 Menaquinone 8 + 0.0079397 NAD+ + 0.0079397 NADP+ + 0.0085871 phosphatidylethanolamine (dioctadecanoyl, n-C18:0) + 0.0085871 Phosphatidylethanolamine (14-methyl-hexadecanoyl, anteiso-C17) + 0.0085871 Phosphatidylethanolamine (15-methyl-hexadecanoyl, iso-C17) + 0.0085871 Phosphatidylglycerol (dioctadecanoyl, n-C18:0) + 0.0085871 Phosphatidylglycerol (14-methyl-hexadecanoyl, anteiso-C17) + 0.0085871 Phosphatidylglycerol (15-methyl-hexadecanoyl, iso-C17) + 0.17619 L-phenylalanine + 0.0079397 Protoheme + 0.16103 L-proline + Protein biosynthesis + 0.0079397 Putrescine + 0.0079397 Pyridoxal 5-phosphate + 0.0079397 Ubiquinone-8 + 0.0079397 Riboflavin + RNA transcription + 0.21675 L-serine + 0.0079397 Siroheme + 0.0079397 sulfate + 0.0079397 Spermidine + 0.0018061 Stearoyllipoteichoic acid (n=24), linked, unsubstituted + 0.0018061 Stearoyllipoteichoic acid (n=24), linked, N-acetyl-D-glucosamine + 0.0018061 Stearoyllipoteichoic acid (n=24), linked, D-alanine substituted + 0.0018061 Stearoyllipoteichoic acid (n=24), linked, glucose substituted + 0.0018061 minor teichoic acid (acetylgalactosamine glucose phosphate, n=30) + 0.0079397 5,6,7,8-Tetrahydrofolate + 0.0079397 Thiamine diphosphate + 0.18684 L-threonine + 0.054496 L-tryptophan + 0.11104 L-tyrosine + 0.0018061 Undecaprenyl diphosphate + 0.028225 UTP + 0.30772 L-valine + 0.0079397 Zinc => 0.0072242 Peptidoglycan polymer (n-1 subunits) + 41.257 ADP + 0.0079397 apoprotein + Produced biomass + 0.0079397 Cobinamide + 0.0079397 5,6-Dimethylbenzimidazole + 45.354 H2O + 41.2491 phosphate + 0.1849 Diphosphate | cytosol | - | - | -

Genes: 334413.6.peg.1276, 334413.6.peg.1277, 334413.6.peg.1278, 334413.6.peg.1279, 334413.6.peg.1280, 334413.6.peg.1281, 334413.6.peg.1282, 334413.6.peg.1283, 334413.6.peg.1366, 334413.6.peg.1367, 334413.6.peg.1368, 334413.6.peg.1370, 334413.6.peg.1371, 334413.6.peg.1372, 334413.6.peg.1373, g.927.peg.114, g.927.peg.377, g.927.peg.157, g.927.peg.100